D-Glutamine and D-glutamate metabolism in Haemophilus influenzae (strain R2866)
Subsystem of Path2Models BMID000000142596, a genome-scale metabolic model of Haemophilus influenzae (strain R2866). It holds 6 reactions and 5 genes.
The model assigns no subsystems; reactions are grouped by the KEGG pathway of their KEGG reaction, so a group may be only a fragment of its pathway. Arrows are two-way because the pipeline did not curate directions.

1. UDP-N-acetylmuramoyl-L-alanine:D-glutamate ligase(ADP-forming), EC 6.3.2.9
   H(+) + ADP + phosphate + UDP-N-acetylmuramoyl-L-alanyl-D-glutamate(4-) <=> UDP-N-acetylmuramoyl-L-alaninate(3-) + ATP + D-glutamate  (intracellular)
   Genes: R2866_1265

2. glutamate racemase, EC 5.1.1.3
   L-glutamate <=> D-glutamate  (intracellular)
   Genes: R2866_0709

3. UDP-N-acetylmuramate:L-alanine ligase (ADP-forming), EC 6.3.2.8
   H(+) + UDP-N-acetylmuramoyl-L-alaninate(3-) + ADP + phosphate <=> ATP + L-alanine zwitterion + UDP-N-acetyl-alpha-D-muramate  (intracellular)
   Genes: R2866_1262

4. L-Glutamine amidohydrolase, EC 1.4.1.13, 1.4.7.1, 3.5.1.2, 3.5.1.38, 4.3.3.6, 6.3.5.4, 6.3.5.5
   H2O + L-glutamine zwitterion <=> NH4(+) + L-glutamate  (intracellular)
   Genes: R2866_1517

5. L-Glutamate:NADP+ oxidoreductase (deaminating), EC 1.4.1.13, 1.4.1.2, 1.4.1.3, 1.4.1.4
   H2O + NADP(+) + L-glutamate <=> H(+) + NH4(+) + 2-oxoglutarate + NADPH  (intracellular)
   Genes: R2866_0399

6. L-glutamate:NAD+ oxidoreductase (deaminating), EC 1.4.1.2, 1.4.1.3, 1.4.1.4
   H2O + NAD(+) + L-glutamate <=> H(+) + NADH(2-) + NH4(+) + 2-oxoglutarate  (intracellular)
   Genes: R2866_0399